Benzoate degradation in Eubacterium eligens (strain ATCC 27750 / VPI C15-48)
Subsystem of Path2Models BMID000000141288, a genome-scale metabolic model of Eubacterium eligens (strain ATCC 27750 / VPI C15-48). It holds 7 reactions and 5 genes.
The model assigns no subsystems; reactions are grouped by the KEGG pathway of their KEGG reaction, so a group may be only a fragment of its pathway. Arrows are two-way because the pipeline did not curate directions.

1. (S)-3-Hydroxybutanoyl-CoA:NADP+ oxidoreductase, EC 1.1.1.157, 1.1.1.35
   H(+) + acetoacetyl-CoA(4-) + NADPH <-> (S)-3-hydroxybutanoyl-CoA(4-) + NADP(+)  (intracellular)
   Genes: EUBELI_RS07945 [EUBELI_01653]

2. (S)-3-Hydroxybutanoyl-CoA hydro-lyase, EC 4.2.1.-, 4.2.1.116, 4.2.1.17, 4.2.1.55
   H2O + crotonoyl-CoA(4-) <-> (S)-3-hydroxybutanoyl-CoA(4-)  (intracellular)

3. Glutaconyl-1-CoA carboxy-lyase, EC 1.3.8.6, 4.1.1.70
   H(+) + trans-glutaconyl-CoA <-> CO(2) + crotonoyl-CoA(4-)  (intracellular)
   Genes: MetaCyc_GH1N_923_MONOMER

4. 4-Oxalocrotonate carboxy-lyase, EC 4.1.1.77
   H(+) + (3E)-2-oxohex-3-enedioate <-> CO(2) + 2-Hydroxy-2,4-pentadienoate  (intracellular)

5. 4-hydroxy-2-oxopentanoate pyruvate-lyase (acetaldehyde-forming), EC 4.1.3.39
   pyruvate + acetaldehyde <-> 4-hydroxy-2-oxopentanoate  (intracellular)
   Genes: EUBELI_RS09195 [EUBELI_01913]

6. acetaldehyde:NAD+ oxidoreductase (CoA-acetylating), EC 1.2.1.10
   H(+) + NADH(2-) + acetyl-CoA(4-) <-> CoA + acetaldehyde + NAD(+)  (intracellular)
   Genes: adhE [EUBELI_02054] or MetaCyc_GH1N_427_MONOMER

7. 2-Hydroxymuconate semialdehyde:NAD+ 6-oxidoreductase, EC 1.2.1.-, 1.2.1.32, 1.2.1.85
   2-Hydroxymuconate semialdehyde + H2O + NAD(+) <-> H(+) + NADH(2-) + (3E)-2-oxohex-3-enedioate  (intracellular)
   Genes: MetaCyc_GH1N_427_MONOMER